CA2 (SystemsBioinformatics/pub-data): Redox Metabolism
Organism: Pseudomonas putida KT2440
3 reactions and 3 genes.
The model file names no subsystems; reactions are grouped by the subsystem or pathway that their identifiers have in BiGG, VMH, KEGG or MetaCyc, so a group may be only a fragment of its pathway.

1. NO (R_NO)
   Superoxide anion + Nitric oxide -> Nitrate  (cytosol)
   Note: MetaNetX (MNX) Equation: MNXR3840

2. Peroxidase (multiple substrates) (R_PRDX), EC 1.11.1.7
   Hydrogen peroxide + Methanol -> 2 H2O + Formaldehyde  (cytosol)
   Genes: PP_3668
   Note: RHEA: 30691;30692;30693;30694
BioCyc: META:RXN-14189
MetaNetX (MNX) Equation: MNXR4427
KEGG Reaction: R00602

3. Aldehyde dehydrogenase  formaldehyde  NAD (R_ALDD1), EC 1.2.1.46
   H2O + NAD+ + Formaldehyde -> 2 H+ + NADH + Formate  (cytosol)
   Genes: PP_2426 or PP_3646
   Note: BioCyc: META:FORMALDEHYDE-DEHYDROGENASE-RXN
BioPath Reaction: RXN00564
MetaNetX (MNX) Equation: MNXR651
RHEA: 16425;16426;16427;16428
KEGG Reaction: R00604

Genes: PP_2426, PP_3646, PP_3668